Pathway: Metabolic pathways - Vibrio sp. sp1 (part 5 of 8)
KEGG pathway vip01100
Organism: Vibrio sp. sp1 (Prokaryotes > Bacteria > other Gammaproteobacteria > Vibrio)
The steps and any description are KEGG's general ones. This genome's genes are matched to them by orthology.

## Photorespiration (module M00532, partly present)
* Alternative to step 5: Glyoxylate <=> Glycine. L-Alanine + Glyoxylate <=> Pyruvate + Glycine (R00369, EC 2.6.1.44, 2.6.1.-). Catalysed by alanine-glyoxylate transaminase / serine-glyoxylate transaminase / serine-pyruvate transaminase: H9L11_04765; 2-aminoadipate transaminase: H9L11_23385.
Step 6: Glycine <=> L-Serine. Reaction R00945 (H9L11_10570, H9L11_21485), as in step 1 of module M00140.
Step 7: L-Serine + Glyoxylate <=> Hydroxypyruvate + Glycine. Reaction R00588 (H9L11_04765), as in step 2 of module M00346.
Step 8: Hydroxypyruvate <=> D-Glycerate. Reaction R01388 (H9L11_04630), as in step 3 of module M00346.
Step 9: D-Glycerate <=> 3-Phospho-D-glycerate. Reaction R01514. No gene is listed for this step.
Step 10: From the product of step 7: Glycine <=> Ammonia. Reaction R01221 (gcvP, lpdA, H9L11_04990, gcvT, gcvH), as in step 4 of module M00621.

## Siroheme biosynthesis, glutamyl-tRNA => siroheme (module M00846, partly present)
Step 1: L-Glutamyl-tRNA(Glu) <=> (S)-4-Amino-5-oxopentanoate. Reaction R04109 (hemA), as in step 2 of module M00121.
Step 2: (S)-4-Amino-5-oxopentanoate <=> 5-Aminolevulinate. Reaction R02272 (hemL), as in step 3 of module M00121.
Step 3: 5-Aminolevulinate <=> Porphobilinogen. Reaction R00036 (hemB), as in step 4 of module M00121.
Step 4: Porphobilinogen <=> Hydroxymethylbilane. Reaction R00084 (hemC), as in step 5 of module M00121.
Step 5: Hydroxymethylbilane <=> Uroporphyrinogen III. Reaction R03165 (H9L11_06305), as in step 6 of module M00121.
Step 6: Uroporphyrinogen III <=> Precorrin 2. 2 S-Adenosyl-L-methionine + Uroporphyrinogen III <=> 2 S-Adenosyl-L-homocysteine + Precorrin 2 (R03194, EC 2.1.1.107). Catalysed by uroporphyrin-III C-methyltransferase: cobA (H9L11_08435), cobA (H9L11_20430), cobA (H9L11_20795); uroporphyrin-III C-methyltransferase: H9L11_06310.
Step 7: Precorrin 2 <=> Sirohydrochlorin. Precorrin 2 + NAD+ <=> Sirohydrochlorin + NADH + H+ (R03947, EC 1.3.1.76). Catalysed by precorrin-2 dehydrogenase: H9L11_15140.
Step 8: Sirohydrochlorin <=> Siroheme. Reaction R02864. No gene is listed for this step.

## Pantothenate biosynthesis, valine/L-aspartate => pantothenate (module M00119, partly present)
Step 1: L-Valine <=> 3-Methyl-2-oxobutanoic acid. Reaction R01214 (ilvE), as in step 5 of module M00019.
Step 2: 3-Methyl-2-oxobutanoic acid <=> 2-Dehydropantoate. 5,10-Methylenetetrahydrofolate + 3-Methyl-2-oxobutanoic acid + H2O <=> Tetrahydrofolate + 2-Dehydropantoate (R01226, EC 2.1.2.11). Catalysed by 3-methyl-2-oxobutanoate hydroxymethyltransferase: panB (H9L11_03595).
Step 3: 2-Dehydropantoate <=> (R)-Pantoate. (R)-Pantoate + NADP+ <=> 2-Dehydropantoate + NADPH + H+ (R02472, EC 1.1.1.169). Catalysed by 2-dehydropantoate 2-reductase: panE (H9L11_02985).
Step 4: New starting compound: L-Aspartate <=> beta-Alanine. L-Aspartate <=> beta-Alanine + CO2 (R00489, EC 4.1.1.11). Catalysed by aspartate 1-decarboxylase: panP (H9L11_13035).
Step 5: (R)-Pantoate + beta-Alanine <=> Pantothenate. ATP + (R)-Pantoate + beta-Alanine <=> AMP + Diphosphate + Pantothenate (R02473, EC 6.3.2.1). Catalysed by pantoate--beta-alanine ligase: panC (H9L11_03600).

## Pyrimidine deoxyribonucleotide biosynthesis, UDP => dTTP (module M00938, partly present)
Step 1: UDP <=> dUDP. Reaction R02018 (nrdA, nrdB), as in step 7 of module M00053.
Step 2: dUDP <=> dUTP. Reaction R02331 (ndk), as in step 8 of module M00053.
Step 3: dUTP <=> dUMP. Reaction R02100. No gene is listed for this step.
Step 4: dUMP <=> dTMP. dUMP + 5,10-Methylenetetrahydrofolate <=> Dihydrofolate + dTMP (R02101, EC 2.1.1.45). Catalysed by thymidylate synthase: H9L11_09430.
Step 5: dTMP <=> dTDP. ATP + dTMP <=> ADP + dTDP (R02094, EC 2.7.4.9). Catalysed by dTMP kinase: H9L11_01450.
Step 6: dTDP <=> dTTP. ATP + dTDP <=> ADP + dTTP (R02093, EC 2.7.4.6). Catalysed by nucleoside-diphosphate kinase: ndk.

## GABA biosynthesis, prokaryotes, putrescine => GABA (module M00136, partly present)
Step 1: Putrescine <=> gamma-L-Glutamylputrescine. ATP + L-Glutamate + Putrescine <=> ADP + Orthophosphate + gamma-L-Glutamylputrescine (R07414, EC 6.3.1.11). Catalysed by gamma-glutamylputrescine synthase: H9L11_13665.
Step 2: gamma-L-Glutamylputrescine <=> gamma-Glutamyl-gamma-aminobutyraldehyde. gamma-L-Glutamylputrescine + H2O + Oxygen <=> gamma-Glutamyl-gamma-aminobutyraldehyde + Ammonia + Hydrogen peroxide (R07415, EC 1.4.3.-). Catalysed by gamma-glutamylputrescine oxidase: H9L11_13685.
Step 3: gamma-Glutamyl-gamma-aminobutyraldehyde <=> 4-(L-gamma-Glutamylamino)butanoate. gamma-Glutamyl-gamma-aminobutyraldehyde + NAD+ + H2O <=> 4-(L-gamma-Glutamylamino)butanoate + NADH + H+ (R07417, EC 1.2.1.99). Catalysed by 4-(gamma-glutamylamino)butanal dehydrogenase: H9L11_13680. Alternatively: gamma-Glutamyl-gamma-aminobutyraldehyde + NADP+ + H2O <=> 4-(L-gamma-Glutamylamino)butanoate + NADPH + H+ (R07418, EC 1.2.1.99). Catalysed by 4-(gamma-glutamylamino)butanal dehydrogenase: H9L11_13680.
Step 4: 4-(L-gamma-Glutamylamino)butanoate <=> 4-Aminobutanoate. Reaction R07419. No gene is listed for this step.

## Lysine degradation, bacteria, L-lysine => succinate (module M00956, partly present)
Step 1: L-Lysine <=> Cadaverine. L-Lysine <=> Cadaverine + CO2 (R00462, EC 4.1.1.18). Catalysed by lysine decarboxylase: H9L11_05730.
Step 2: Cadaverine <=> 5-Aminopentanal. Reaction R12214. No gene is listed for this step.
Step 3: 5-Aminopentanal <=> 5-Aminopentanoate. Reaction R12215. No gene is listed for this step.
Step 4: 5-Aminopentanoate <=> 5-Oxopentanoate. 5-Aminopentanoate + 2-Oxoglutarate <=> 5-Oxopentanoate + L-Glutamate (R02274, EC 2.6.1.48). Catalysed by 4-aminobutyrate aminotransferase / (S)-3-amino-2-methylpropionate transaminase / 5-aminovalerate transaminase: gabT (H9L11_13705).
Step 5: 5-Oxopentanoate <=> Glutarate. 5-Oxopentanoate + NAD+ + H2O <=> Glutarate + NADH + H+ (R02401, EC 1.2.1.20). Catalysed by succinate-semialdehyde dehydrogenase / glutarate-semialdehyde dehydrogenase: H9L11_04345, H9L11_13700.
Step 6: Glutarate + 2-Oxoglutarate <=> (S)-2-Hydroxyglutarate + Succinate. Reaction R12216. No gene is listed for this step.
Step 7: (S)-2-Hydroxyglutarate <=> 2-Oxoglutarate. (S)-2-Hydroxyglutarate + Quinone <=> 2-Oxoglutarate + Hydroquinone (R12217, EC 1.1.5.13). Catalysed by (S)-2-hydroxyglutarate dehydrogenase: lhgO (H9L11_16320).

## Adenine ribonucleotide degradation, AMP => Urate (module M00958, partly present)
Step 1: AMP <=> IMP. Reaction R00181. No gene is listed for this step.
Step 2: IMP <=> Inosine. IMP + H2O <=> Inosine + Orthophosphate (R01126, EC 3.1.3.5). Catalysed by 5'-nucleotidase: H9L11_21275; 5'/3'-nucleotidase: surE (H9L11_03930); 5'-nucleotidase / UDP-sugar diphosphatase: H9L11_10825, H9L11_12920.
Step 3: From the substrate of step 1: AMP <=> Adenosine. AMP + H2O <=> Adenosine + Orthophosphate (R00183, EC 3.1.3.5). Catalysed by 5'-nucleotidase: H9L11_21275; 5'/3'-nucleotidase: surE; 5'-nucleotidase / UDP-sugar diphosphatase: H9L11_10825, H9L11_12920.
Step 4: Adenosine <=> Inosine. Adenosine + H2O <=> Inosine + Ammonia (R01560, EC 3.5.4.4). Catalysed by adenosine deaminase: add (H9L11_07390); purine-nucleoside/S-methyl-5'-thioadenosine phosphorylase / adenosine deaminase: pgeF (H9L11_09600).
Step 5: Inosine <=> Hypoxanthine. Inosine + Orthophosphate <=> Hypoxanthine + alpha-D-Ribose 1-phosphate (R01863, EC 2.4.2.1). Catalysed by purine-nucleoside phosphorylase: xapA (H9L11_07160); purine-nucleoside phosphorylase: deoD (H9L11_03235), deoD (H9L11_18545); purine-nucleoside/S-methyl-5'-thioadenosine phosphorylase / adenosine deaminase: pgeF; purine/pyrimidine-nucleoside phosphorylase: H9L11_16970.
Step 6: Hypoxanthine <=> Xanthine. Reaction R01768 or R01769. No gene is listed for this step.
Step 7: Xanthine <=> Urate. Reaction R02103 or R02107. No gene is listed for this step.

## GABA (gamma-Aminobutyrate) shunt (module M00027, partly present)
Step 1: L-Glutamate <=> 4-Aminobutanoate. Reaction R00261. No gene is listed for this step.
Step 2: 4-Aminobutanoate <=> Succinate semialdehyde. 4-Aminobutanoate + 2-Oxoglutarate <=> Succinate semialdehyde + L-Glutamate (R01648, EC 2.6.1.19). Catalysed by 4-aminobutyrate aminotransferase / (S)-3-amino-2-methylpropionate transaminase / 5-aminovalerate transaminase: gabT.
Step 3: Succinate semialdehyde <=> Succinate. Succinate semialdehyde + NAD+ + H2O <=> Succinate + NADH + H+ (R00713, EC 1.2.1.16). Catalysed by succinate-semialdehyde dehydrogenase / glutarate-semialdehyde dehydrogenase: H9L11_04345, H9L11_13700. Alternatively: Succinate semialdehyde + NADP+ + H2O <=> Succinate + NADPH + H+ (R00714, EC 1.2.1.16, 1.2.1.79). Catalysed by succinate-semialdehyde dehydrogenase / glutarate-semialdehyde dehydrogenase: H9L11_04345, H9L11_13700.

## CMP-KDO biosynthesis, ribulose-5P => CMP-KDO (module M00063, partly present)
Step 1: D-Ribulose 5-phosphate <=> D-Arabinose 5-phosphate. D-Arabinose 5-phosphate <=> D-Ribulose 5-phosphate (R01530, EC 5.3.1.13). Catalysed by arabinose-5-phosphate isomerase: kdsD (H9L11_04570).
Step 2: D-Arabinose 5-phosphate <=> 3-Deoxy-D-manno-octulosonate 8-phosphate. 3-Deoxy-D-manno-octulosonate 8-phosphate + Orthophosphate <=> Phosphoenolpyruvate + D-Arabinose 5-phosphate + H2O (R03254, EC 2.5.1.55). Catalysed by 2-dehydro-3-deoxyphosphooctonate aldolase (KDO 8-P synthase): kdsA (H9L11_10820).
Step 3: 3-Deoxy-D-manno-octulosonate 8-phosphate <=> 3-Deoxy-D-manno-octulosonate. Reaction R03350. No gene is listed for this step.
Step 4: 3-Deoxy-D-manno-octulosonate <=> CMP-3-deoxy-D-manno-octulosonate. CTP + 3-Deoxy-D-manno-octulosonate <=> Diphosphate + CMP-3-deoxy-D-manno-octulosonate (R03351, EC 2.7.7.38). Catalysed by 3-deoxy-manno-octulosonate cytidylyltransferase (CMP-KDO synthetase): kdsB (H9L11_11935).

## Isoleucine biosynthesis, pyruvate => 2-oxobutanoate (module M00535, partly present)
Step 1: Pyruvate <=> (R)-2-Methylmalate. Reaction R07399. No gene is listed for this step.
Step 2: (R)-2-Methylmalate <=> 2-Methylmaleate. (R)-2-Methylmalate <=> 2-Methylmaleate + H2O (R03896, EC 4.2.1.35). Catalysed by 3-isopropylmalate/(R)-2-methylmalate dehydratase large subunit: leuC; 3-isopropylmalate/(R)-2-methylmalate dehydratase small subunit: leuD.
Step 3: 2-Methylmaleate <=> D-erythro-3-Methylmalate. 2-Methylmaleate + H2O <=> D-erythro-3-Methylmalate (R03898, EC 4.2.1.35). Catalysed by 3-isopropylmalate/(R)-2-methylmalate dehydratase large subunit: leuC; 3-isopropylmalate/(R)-2-methylmalate dehydratase small subunit: leuD.
Step 4: D-erythro-3-Methylmalate <=> 2-Oxobutanoate. 2-Oxobutanoate + CO2 + NADH + H+ <=> D-erythro-3-Methylmalate + NAD+ (R00994, EC 1.1.1.85). Catalysed by 3-isopropylmalate dehydrogenase: leuB.

## Cysteine biosynthesis, methionine => cysteine (module M00609, partly present)
Step 1: L-Methionine <=> S-Adenosyl-L-methionine. Orthophosphate + Diphosphate + S-Adenosyl-L-methionine <=> ATP + L-Methionine + H2O (R00177, EC 2.5.1.6). Catalysed by S-adenosylmethionine synthetase: metK (H9L11_04165).
Step 2: S-Adenosyl-L-methionine <=> S-Adenosyl-L-homocysteine. Reaction R10404. No gene is listed for this step.
Step 3: S-Adenosyl-L-homocysteine <=> S-Ribosyl-L-homocysteine. S-Adenosyl-L-homocysteine + H2O <=> S-Ribosyl-L-homocysteine + Adenine (R00194, EC 3.2.2.9). Catalysed by adenosylhomocysteine nucleosidase: mtnN (H9L11_09210).
Step 4: S-Ribosyl-L-homocysteine <=> L-Homocysteine. S-Ribosyl-L-homocysteine <=> (S)-4,5-Dihydroxypentane-2,3-dione + L-Homocysteine (R01291, EC 4.4.1.21). Catalysed by S-ribosylhomocysteine lyase: luxS (H9L11_03740).
Step 5: L-Homocysteine <=> L-Cystathionine. Reaction R10305. No gene is listed for this step.
Step 6: L-Cystathionine <=> L-Cysteine. Reaction R01001. No gene is listed for this step.

## Arginine succinyltransferase pathway, arginine => glutamate (module M00879, partly present)
Step 1: L-Arginine <=> N2-Succinyl-L-arginine. Succinyl-CoA + L-Arginine <=> CoA + N2-Succinyl-L-arginine (R00832, EC 2.3.1.109). Catalysed by arginine N-succinyltransferase: astA (H9L11_05190).
Step 2: N2-Succinyl-L-arginine <=> N2-Succinyl-L-ornithine. Reaction R04189. No gene is listed for this step.
Step 3: N2-Succinyl-L-ornithine <=> N-Succinyl-L-glutamate 5-semialdehyde. Reaction R04217. No gene is listed for this step.
Step 4: N-Succinyl-L-glutamate 5-semialdehyde <=> N-Succinyl-L-glutamate. N-Succinyl-L-glutamate 5-semialdehyde + NAD+ + H2O <=> N-Succinyl-L-glutamate + NADH + H+ (R05049, EC 1.2.1.71). Catalysed by succinylglutamic semialdehyde dehydrogenase: astD (H9L11_05185).
Step 5: N-Succinyl-L-glutamate <=> L-Glutamate. N-Succinyl-L-glutamate + H2O <=> L-Glutamate + Succinate (R00411, EC 3.5.1.96). Catalysed by succinylglutamate desuccinylase: H9L11_13395.

## Polyamine biosynthesis, arginine => agmatine => putrescine => spermidine (module M00133, partly present)
Step 1: L-Arginine <=> Agmatine. L-Arginine <=> Agmatine + CO2 (R00566, EC 4.1.1.19). Catalysed by arginine decarboxylase: speA (H9L11_16405).
Step 2: Agmatine <=> Putrescine. Agmatine + H2O <=> Putrescine + Urea (R01157, EC 3.5.3.11). Catalysed by agmatinase: speB (H9L11_16410).
Step 3: New starting compound: S-Adenosyl-L-methionine <=> S-Adenosylmethioninamine. Reaction R00178. No gene is listed for this step.
Step 4: S-Adenosylmethioninamine + Putrescine <=> Spermidine. Reaction R01920. No gene is listed for this step.

## Acylglycerol degradation (module M00098, partly present)
Step 1: Triacylglycerol <=> 1,2-Diacyl-sn-glycerol. Triacylglycerol + H2O <=> 1,2-Diacyl-sn-glycerol + Fatty acid (R02250, EC 3.1.1.3). Catalysed by triacylglycerol lipase: H9L11_12835.
Step 2: 1,2-Diacyl-sn-glycerol <=> 1-Acylglycerol. 1,2-Diacyl-sn-glycerol + H2O <=> 1-Acylglycerol + Fatty acid (R02687, EC 3.1.1.3). Catalysed by triacylglycerol lipase: H9L11_12835.
Step 3: 1-Acylglycerol <=> Glycerol. Reaction R01351. No gene is listed for this step.

## Guanine ribonucleotide degradation, GMP => Urate (module M00959, partly present)
Step 1: GMP <=> Guanosine. GMP + H2O <=> Guanosine + Orthophosphate (R01227, EC 3.1.3.5). Catalysed by 5'-nucleotidase: H9L11_21275; 5'/3'-nucleotidase: surE; 5'-nucleotidase / UDP-sugar diphosphatase: H9L11_10825, H9L11_12920.
Step 2: Guanosine <=> Guanine. Guanosine + Orthophosphate <=> Guanine + alpha-D-Ribose 1-phosphate (R02147, EC 2.4.2.1). Catalysed by purine-nucleoside phosphorylase: xapA; purine-nucleoside phosphorylase: deoD; purine-nucleoside/S-methyl-5'-thioadenosine phosphorylase / adenosine deaminase: pgeF; purine/pyrimidine-nucleoside phosphorylase: H9L11_16970.
Step 3: Guanine <=> Xanthine. Reaction R01676. No gene is listed for this step.
Step 4: Xanthine <=> Urate. Reaction R02103 or R02107. No gene is listed for this step.

## GDP-DDmanHep biosynthesis, sedoheptulose-7P => GDP-DDmanHep (module M01028, partly present)
Step 1: Sedoheptulose 7-phosphate <=> D-glycero-alpha-D-manno-Heptose 7-phosphate (R09769, EC 5.3.1.28). Catalysed by D-sedoheptulose 7-phosphate isomerase: lpcA.
Step 2: D-glycero-alpha-D-manno-Heptose 7-phosphate <=> D-glycero-alpha-D-manno-Heptose 1,7-bisphosphate. Reaction R09770. No gene is listed for this step.
Step 3: D-glycero-alpha-D-manno-Heptose 1,7-bisphosphate <=> D-glycero-alpha-D-manno-Heptose 1-phosphate. D-glycero-alpha-D-manno-Heptose 1,7-bisphosphate + H2O <=> D-glycero-alpha-D-manno-Heptose 1-phosphate + Orthophosphate (R09771, EC 3.1.3.83). Catalysed by D-glycero-D-manno-heptose 1,7-bisphosphate phosphatase: gmhB.
Step 4: D-glycero-alpha-D-manno-Heptose 1-phosphate <=> GDP-D-glycero-alpha-D-manno-heptose. Reaction R09772. No gene is listed for this step.

## GDP-Man biosynthesis, Fru-6P => GDP-Man (module M01000, partly present)
Step 1: D-Fructose 6-phosphate <=> D-Mannose 6-phosphate. D-Mannose 6-phosphate <=> D-Fructose 6-phosphate (R00772, EC 5.3.1.8). Catalysed by mannose-6-phosphate isomerase: manA (H9L11_20870), manA (H9L11_22690).
Step 2: D-Mannose 6-phosphate <=> D-Mannose 1-phosphate (R01818, EC 5.4.2.8). Catalysed by phosphomannomutase: H9L11_19540.
Step 3: D-Mannose 1-phosphate <=> GDP-mannose. Reaction R00885. No gene is listed for this step.

## Further reactions
* 3-Hydroxypropionyl-CoA <=> Propenoyl-CoA. 3-Hydroxypropionyl-CoA <=> Propenoyl-CoA + H2O (R03045, EC 4.2.1.17). Catalysed by 3-hydroxyacyl-CoA dehydrogenase / enoyl-CoA hydratase / 3-hydroxybutyryl-CoA epimerase: fadJ; 3-hydroxyacyl-CoA dehydrogenase / enoyl-CoA hydratase / 3-hydroxybutyryl-CoA epimerase / enoyl-CoA isomerase: fadB.
* Propenoyl-CoA <=> Propanoyl-CoA. Propanoyl-CoA + NADP+ <=> Propenoyl-CoA + NADPH + H+ (R00919, EC 1.3.1.-). Catalysed by acrylyl-CoA reductase (NADPH): H9L11_06965.
* Acetaldehyde <=> Acetyl-CoA. Acetaldehyde + CoA + NAD+ <=> Acetyl-CoA + NADH + H+ (R00228, EC 1.2.1.10). Catalysed by acetaldehyde dehydrogenase / alcohol dehydrogenase: adhE (H9L11_01825).
* 3-Oxo-OPC8-CoA <=> OPC6-CoA. OPC6-CoA + Acetyl-CoA <=> CoA + 3-Oxo-OPC8-CoA (R07891, EC 2.3.1.16). Catalysed by acetyl-CoA acyltransferase: fadI, fadA.
* 3-Oxo-OPC6-CoA <=> OPC4-CoA. OPC4-CoA + Acetyl-CoA <=> CoA + 3-Oxo-OPC6-CoA (R07895, EC 2.3.1.16). Catalysed by acetyl-CoA acyltransferase: fadI, fadA.
* 3-Oxo-OPC4-CoA <=> (+)-7-Isojasmonic acid CoA. (+)-7-Isojasmonic acid CoA + Acetyl-CoA <=> CoA + 3-Oxo-OPC4-CoA (R07899, EC 2.3.1.16). Catalysed by acetyl-CoA acyltransferase: fadI, fadA.
* Acetoacetyl-CoA <=> (R)-3-Hydroxybutanoyl-CoA. (R)-3-Hydroxybutanoyl-CoA + NADP+ <=> Acetoacetyl-CoA + NADPH + H+ (R01977, EC 1.1.1.36). Catalysed by acetoacetyl-CoA reductase: H9L11_22945.
* 2-Oxoglutarate <=> L-Glutamate. L-Glutamate + NADP+ + H2O <=> 2-Oxoglutarate + Ammonia + NADPH + H+ (R00248, EC 1.4.1.13, 1.4.1.4). Catalysed by glutamate dehydrogenase (NADP+): gdhA (H9L11_22135); glutamate synthase (NADPH) large chain: gltB (H9L11_09225), gltB (H9L11_09235); glutamate synthase (NADPH) small chain: H9L11_09220, H9L11_09230.
* 5'-Methylthioadenosine <=> 5-Methylthio-D-ribose. 5'-Methylthioadenosine + H2O <=> Adenine + 5-Methylthio-D-ribose (R01401, EC 3.2.2.9). Catalysed by adenosylhomocysteine nucleosidase: mtnN.
* 5'-Methylthioadenosine <=> S-Methyl-5-thio-D-ribose 1-phosphate. 5'-Methylthioadenosine + Orthophosphate <=> Adenine + S-Methyl-5-thio-D-ribose 1-phosphate (R01402, EC 2.4.2.28). Catalysed by purine-nucleoside/S-methyl-5'-thioadenosine phosphorylase / adenosine deaminase: pgeF.
* 4-Methylthio-2-oxobutanoic acid <=> L-Methionine. 4-Methylthio-2-oxobutanoic acid + L-Glutamate <=> L-Methionine + 2-Oxoglutarate (R07396, EC 2.6.1.57). Catalysed by aromatic-amino-acid transaminase: H9L11_00710.
* (S)-3-Hydroxy-3-methylglutaryl-CoA <=> (R)-Mevalonate. (R)-Mevalonate + CoA + 2 NADP+ <=> (S)-3-Hydroxy-3-methylglutaryl-CoA + 2 NADPH + 2 H+ (R02082, EC 1.1.1.34). Catalysed by hydroxymethylglutaryl-CoA reductase (NADPH): H9L11_20865.
* trans-Anhydromevalonate 5-phosphate <=> Isopentenyl phosphate. trans-Anhydromevalonate 5-phosphate <=> Isopentenyl phosphate + CO2 (R12895, EC 4.1.1.126). Catalysed by flavin prenyltransferase: H9L11_08540.
* L-Lysine <=> D-Lysine (R00460, EC 5.1.1.10). Catalysed by amino-acid racemase: H9L11_20925.
* L-2-Aminoadipate <=> 2-Oxoadipate. L-2-Aminoadipate + 2-Oxoglutarate <=> 2-Oxoadipate + L-Glutamate (R01939, EC 2.6.1.39). Catalysed by 2-aminoadipate transaminase: H9L11_23385.
* (R)-2-Hydroxyglutarate <=> 2-Oxoglutarate (R13036, EC 1.1.-.-). Catalysed by (R)-2-hydroxyglutarate dehydrogenase: H9L11_13190.
* Uridine <=> alpha-D-Ribose 1-phosphate. Uridine + Orthophosphate <=> Uracil + alpha-D-Ribose 1-phosphate (R01876, EC 2.4.2.2, 2.4.2.3). Catalysed by uridine phosphorylase: udp (H9L11_11815), H9L11_22035; purine/pyrimidine-nucleoside phosphorylase: H9L11_16970.
* UDP-glucose <=> UDP-glucuronate. UDP-glucose + H2O + 2 NAD+ <=> UDP-glucuronate + 2 NADH + 2 H+ (R00286, EC 1.1.1.22). Catalysed by UDPglucose 6-dehydrogenase: H9L11_08135.
* 5-Carboxy-2-pentenoyl-CoA <=> (3S)-3-Hydroxyadipyl-CoA. 5-Carboxy-2-pentenoyl-CoA + H2O <=> (3S)-3-Hydroxyadipyl-CoA (R06942, EC 4.2.1.17). Catalysed by 3-hydroxyacyl-CoA dehydrogenase / enoyl-CoA hydratase / 3-hydroxybutyryl-CoA epimerase: fadJ; 3-hydroxyacyl-CoA dehydrogenase / enoyl-CoA hydratase / 3-hydroxybutyryl-CoA epimerase / enoyl-CoA isomerase: fadB.
* (3S)-3-Hydroxyadipyl-CoA <=> 3-Oxoadipyl-CoA. (3S)-3-Hydroxyadipyl-CoA + NAD+ <=> 3-Oxoadipyl-CoA + NADH + H+ (R06941, EC 1.1.1.35). Catalysed by 3-hydroxyacyl-CoA dehydrogenase / enoyl-CoA hydratase / 3-hydroxybutyryl-CoA epimerase: fadJ; 3-hydroxyacyl-CoA dehydrogenase / enoyl-CoA hydratase / 3-hydroxybutyryl-CoA epimerase / enoyl-CoA isomerase: fadB.
* 3-Oxoadipyl-CoA <=> Succinyl-CoA. Succinyl-CoA + Acetyl-CoA <=> CoA + 3-Oxoadipyl-CoA (R00829, EC 2.3.1.16). Catalysed by acetyl-CoA acyltransferase: fadI, fadA.
* Coproporphyrin III <=> Fe-coproporphyrin III. Fe-coproporphyrin III + 2 H+ <=> Coproporphyrin III + Fe2+ (R11329, EC 4.99.1.9). Catalysed by protoporphyrin/coproporphyrin ferrochelatase: hemH.
* Oxaloacetate <=> L-Aspartate. L-Aspartate + 2-Oxoglutarate <=> Oxaloacetate + L-Glutamate (R00355, EC 2.6.1.1). Catalysed by aspartate aminotransferase: H9L11_20975.
* Pyruvate <=> L-Alanine. L-Alanine + 2-Oxoglutarate <=> Pyruvate + L-Glutamate (R00258, EC 2.6.1.2). Catalysed by alanine-synthesizing transaminase: H9L11_11645.
* N-Acetyl-L-citrulline <=> L-Citrulline. N-Acetyl-L-citrulline + H2O <=> Acetate + L-Citrulline (R09107, EC 3.5.1.16). Catalysed by acetylornithine deacetylase: argE.
* Anthraniloyl-CoA <=> 2-Methylquinolin-4-ol. Anthraniloyl-CoA + 2 Malonyl-CoA <=> 2-Methylquinolin-4-ol + 3 CO2 + 3 CoA (R12049, EC 2.3.1.-). Catalysed by acyl carrier protein: acpP (H9L11_01470), H9L11_11495, H9L11_11500.
* Indoleglycerol phosphate <=> Indole. Indoleglycerol phosphate <=> Indole + D-Glyceraldehyde 3-phosphate (R02340, EC 4.2.1.20). Catalysed by tryptophan synthase alpha chain: trpA; tryptophan synthase beta chain: trpB.
* Acetate <=> Acetyl-CoA. ATP + Acetate + CoA <=> AMP + Diphosphate + Acetyl-CoA (R00235, EC 6.2.1.1). Catalysed by acetyl-CoA synthetase: acs (H9L11_05640).
* 5,10-Methylenetetrahydrofolate <=> 5-Methyltetrahydrofolate. 5-Methyltetrahydrofolate + NAD+ <=> 5,10-Methylenetetrahydrofolate + NADH + H+ (R07168, EC 1.5.1.54). Catalysed by methylenetetrahydrofolate reductase (NADH): metF (H9L11_05035).
* 2-Dehydro-3-deoxy-D-gluconate <=> 2-Dehydro-3-deoxy-6-phospho-D-gluconate. ATP + 2-Dehydro-3-deoxy-D-gluconate <=> ADP + 2-Dehydro-3-deoxy-6-phospho-D-gluconate (R01541, EC 2.7.1.45). Catalysed by 2-dehydro-3-deoxygluconokinase: H9L11_20320.
* Thiamin monophosphate <=> Thiamine. Thiamin monophosphate + H2O <=> Thiamine + Orthophosphate (R02135, EC 3.1.3.1, 3.1.3.100). Catalysed by alkaline phosphatase: H9L11_01970; ribosome biogenesis GTPase / thiamine phosphate phosphatase: rsgA (H9L11_05400), rsgA (H9L11_17790).
* UDP-N-acetyl-alpha-D-glucosamine <=> UDP-2-acetamido-4-dehydro-2,6-dideoxyglucose. UDP-N-acetyl-alpha-D-glucosamine <=> UDP-2-acetamido-4-dehydro-2,6-dideoxyglucose + H2O (R10266, EC 4.2.1.135). Catalysed by UDP-N-acetylglucosamine 4,6-dehydratase: H9L11_07930.
* 2-trans,6-trans-Farnesal <=> Farnesoic acid. 2-trans,6-trans-Farnesal + NAD+ + H2O <=> Farnesoic acid + NADH + H+ (R08146, EC 1.2.1.3). Catalysed by aldehyde dehydrogenase (NAD+): H9L11_18765.
* Isocitrate <=> Glyoxylate. Isocitrate <=> Succinate + Glyoxylate (R00479, EC 4.1.3.1). Catalysed by isocitrate/methylisocitrate lyase: aceA.
* Starch <=> Maltodextrin. Starch + n H2O <=> (n+1) Maltodextrin (R11261, EC 3.2.1.68). Catalysed by isoamylase: glgX (H9L11_17720).
* L-Threonine <=> 2-Oxobutanoate. L-Threonine <=> 2-Oxobutanoate + Ammonia (R00996, EC 4.3.1.19). Catalysed by threonine dehydratase: ilvA (H9L11_06750).
* (Gal)1 (GlcNAc)2 (S)1 <=> (Gal)1 (GlcNAc)1 (S)1. G13074 + H2O <=> G01391 + N-Acetyl-D-glucosamine (R07809, EC 3.2.1.52). Catalysed by hexosaminidase: H9L11_03505, H9L11_10865.
* (Gal)1 (GlcNAc)2 (S)2 <=> (Gal)1 (GlcNAc)1 (S)1. G13073 + H2O <=> G01391 + N-Acetyl-D-glucosamine 6-sulfate (R07810, EC 3.2.1.52). Catalysed by hexosaminidase: H9L11_03505, H9L11_10865.
* 7,8-Dihydroneopterin 3'-triphosphate <=> 6-Pyruvoyltetrahydropterin. 7,8-Dihydroneopterin 3'-triphosphate <=> 6-Pyruvoyltetrahydropterin + Triphosphate (R04286, EC 4.2.3.12). Catalysed by 6-pyruvoyltetrahydropterin/6-carboxytetrahydropterin synthase: queD.
* Ammonia <=> L-Glutamine. ATP + L-Glutamate + Ammonia <=> ADP + Orthophosphate + L-Glutamine (R00253, EC 6.3.1.2). Catalysed by glutamine synthetase: glnA (H9L11_07415).
* (2R)-3-Sulfolactate <=> 3-Sulfopyruvate. (2R)-3-Sulfolactate + NAD+ <=> 3-Sulfopyruvate + NADH + H+ (R07136, EC 1.1.1.37). Catalysed by malate dehydrogenase: mdh.
* 3-Oxopropanoate <=> Acetyl-CoA. 3-Oxopropanoate + CoA + NAD+ <=> Acetyl-CoA + CO2 + NADH + H+ (R00705, EC 1.2.1.18, 1.2.1.27). Catalysed by malonate-semialdehyde dehydrogenase (acetylating) / methylmalonate-semialdehyde dehydrogenase: H9L11_20055, H9L11_22240.
* 3-Oxopropanoate <=> Acetyl-CoA. 3-Oxopropanoate + CoA + NADP+ <=> Acetyl-CoA + CO2 + NADPH + H+ (R00706, EC 1.2.1.18). Catalysed by malonate-semialdehyde dehydrogenase (acetylating) / methylmalonate-semialdehyde dehydrogenase: H9L11_20055, H9L11_22240.
* O-Phospho-L-homoserine <=> L-Threonine. O-Phospho-L-homoserine + H2O <=> L-Threonine + Orthophosphate (R01466, EC 4.2.3.1). Catalysed by threonine synthase: thrC (H9L11_09295).
* Reduced FMN <=> FMN. Reduced FMN + NAD+ <=> FMN + NADH + H+ (R05705, EC 1.5.1.41). Catalysed by NAD(P)H-flavin reductase: fre (H9L11_06350).
* 5-Carboxymethyl-2-hydroxymuconate <=> 5-Carboxy-2-oxohept-3-enedioate (R04379, EC 5.3.3.10). Catalysed by 5-carboxymethyl-2-hydroxymuconate isomerase: H9L11_08145.
* Ascorbate <=> L-Ascorbate 6-phosphate. Protein N(pi)-phospho-L-histidine + Ascorbate <=> Protein histidine + L-Ascorbate 6-phosphate (R07671, EC 2.7.1.194). Catalysed by ascorbate PTS system EIIA or EIIAB component: H9L11_16085; ascorbate PTS system EIIB component: H9L11_16090; ascorbate PTS system EIIC component: H9L11_16095.
* L-Serine <=> Pyruvate. L-Serine <=> Pyruvate + Ammonia (R00220, EC 4.3.1.17, 4.3.1.19). Catalysed by L-serine dehydratase: H9L11_00660, H9L11_15990, H9L11_17715; threonine dehydratase: ilvA.
* 3-Aminopropanal <=> beta-Alanine. 3-Aminopropanal + NAD+ + H2O <=> beta-Alanine + NADH + H+ (R00904, EC 1.2.1.3). Catalysed by aldehyde dehydrogenase (NAD+): H9L11_18765.
* 8-Amino-7-(carboxyamino)nonanoate <=> Dethiobiotin. 8-Amino-7-(carboxyamino)nonanoate + ATP <=> Dethiobiotin + ADP + Orthophosphate (R12934, EC 6.3.3.3). Catalysed by dethiobiotin synthetase: bioD.
* Decaprenol phosphate + UDP-N-acetyl-D-glucosamine <=> GlcNAc-pyrophosphoryldecaprenol. UDP-N-acetyl-D-glucosamine + Decaprenol phosphate <=> UMP + GlcNAc-pyrophosphoryldecaprenol (R12075, EC 2.7.8.35). Catalysed by UDP-GlcNAc:undecaprenyl-phosphate/decaprenyl-phosphate GlcNAc-1-phosphate transferase: wecA (H9L11_07985).
* 1D-myo-Inositol 3-phosphate <=> myo-Inositol. 1D-myo-Inositol 3-phosphate + H2O <=> myo-Inositol + Orthophosphate (R01187, EC 3.1.3.25). Catalysed by myo-inositol-1(or 4)-monophosphatase: suhB (H9L11_09795).
* N4-Acetylaminobutanal <=> 4-Acetamidobutanoate. N4-Acetylaminobutanal + NAD+ + H2O <=> 4-Acetamidobutanoate + NADH + H+ (R05050, EC 1.2.1.3). Catalysed by aldehyde dehydrogenase (NAD+): H9L11_18765.
* (S)-Malate <=> Pyruvate + CO2. (S)-Malate + NADP+ <=> Pyruvate + CO2 + NADPH + H+ (R00216, EC 1.1.1.40). Catalysed by malate dehydrogenase (oxaloacetate-decarboxylating)(NADP+): H9L11_05055.
* UDP-alpha-D-galactose <=> UDP-glucose. UDP-glucose <=> UDP-alpha-D-galactose (R00291, EC 5.1.3.2). Catalysed by UDP-glucose 4-epimerase: H9L11_08080, galE (H9L11_21135).
* sn-Glycerol 3-phosphate <=> 1-Acyl-sn-glycerol 3-phosphate. sn-Glycerol 3-phosphate + Acyl-CoA <=> 1-Acyl-sn-glycerol 3-phosphate + CoA (R00851, EC 2.3.1.15). Catalysed by glycerol-3-phosphate O-acyltransferase: plsB (H9L11_06105).
* 1-Acyl-sn-glycerol 3-phosphate <=> Phosphatidate. Phosphatidate + CoA <=> 1-Acyl-sn-glycerol 3-phosphate + Acyl-CoA (R02241, EC 2.3.1.51). Catalysed by 1-acyl-sn-glycerol-3-phosphate acyltransferase: H9L11_04525.
* (S)-1-Pyrroline-5-carboxylate <=> L-Proline. L-Proline + NAD+ <=> (S)-1-Pyrroline-5-carboxylate + NADH + H+ (R01248, EC 1.5.1.2). Catalysed by pyrroline-5-carboxylate reductase: H9L11_04220.
* 1,6-Anhydro-N-acetyl-beta-muramate <=> N-Acetylmuramic acid 6-phosphate. ATP + 1,6-Anhydro-N-acetyl-beta-muramate + H2O <=> ADP + N-Acetylmuramic acid 6-phosphate (R12755, EC 2.7.1.170). Catalysed by anhydro-N-acetylmuramic acid kinase: H9L11_09525.
* Prephenate <=> 3-(4-Hydroxyphenyl)pyruvate. Prephenate + NAD+ <=> 3-(4-Hydroxyphenyl)pyruvate + CO2 + NADH + H+ (R01728, EC 1.3.1.12). Catalysed by chorismate mutase / prephenate dehydrogenase: tyrA.
* Prephenate <=> L-Arogenate. Oxaloacetate + L-Arogenate <=> L-Aspartate + Prephenate (R01731, EC 2.6.1.57). Catalysed by aromatic-amino-acid transaminase: H9L11_00710.
* alpha-D-Glucose 6-phosphate <=> D-Glucose 1-phosphate. D-Glucose 1-phosphate <=> alpha-D-Glucose 6-phosphate (R00959, EC 5.4.2.2). Catalysed by phosphoglucomutase: pgm.
* L-Ornithine <=> D-Ornithine (R00672, EC 5.1.1.10). Catalysed by amino-acid racemase: H9L11_20925.
* L-Arogenate <=> L-Phenylalanine. L-Arogenate <=> L-Phenylalanine + H2O + CO2 (R00691, EC 4.2.1.51, 4.2.1.91). Catalysed by cyclohexadienyl dehydratase: H9L11_06765; chorismate mutase / prephenate dehydratase: pheA.
* N-Acetyl-D-glucosamine <=> N-Acetyl-D-glucosamine 6-phosphate. ATP + N-Acetyl-D-glucosamine <=> ADP + N-Acetyl-D-glucosamine 6-phosphate (R01201, EC 2.7.1.59). Catalysed by N-acetylglucosamine kinase: nagK (H9L11_14500).
* L-Ornithine <=> Putrescine. L-Ornithine <=> Putrescine + CO2 (R00670, EC 4.1.1.17). Catalysed by ornithine decarboxylase: speF (H9L11_17765).
* Thiosulfate <=> Tetrathionate. 2 Thiosulfate + 2 Ferricytochrome c <=> Tetrathionate + 2 Ferrocytochrome c (R00029, EC 1.8.2.2). Catalysed by thiosulfate dehydrogenase: H9L11_01300.
* Hexadecanoic acid <=> Palmitoyl-CoA. ATP + Hexadecanoic acid + CoA <=> AMP + Palmitoyl-CoA + Diphosphate (R01280, EC 6.2.1.3). Catalysed by long-chain-fatty-acid---CoA ligase: H9L11_01040, H9L11_08715, fadD (H9L11_11370), H9L11_22375.
* D-Ribose 5-phosphate <=> 5-Phospho-alpha-D-ribose 1-diphosphate. ATP + D-Ribose 5-phosphate <=> AMP + 5-Phospho-alpha-D-ribose 1-diphosphate (R01049, EC 2.7.6.1). Catalysed by ribose-phosphate pyrophosphokinase: H9L11_10780.
* 2-Oxoadipate <=> Glutaryl-CoA. 2-Oxoadipate + CoA + NAD+ <=> Glutaryl-CoA + CO2 + NADH + H+ (R01933, EC 1.2.1.-). Catalysed by dihydrolipoyl dehydrogenase: lpdA, H9L11_04990; 2-oxoglutarate dehydrogenase E2 component (dihydrolipoamide succinyltransferase): odhB.
* Malonyl-[acyl-carrier protein] + Hexadecanoyl-[acp] <=> 3-Oxostearoyl-[acp]. Hexadecanoyl-[acp] + Malonyl-[acyl-carrier protein] <=> 3-Oxostearoyl-[acp] + Acyl-carrier protein + CO2 (R07762, EC 2.3.1.179, 2.3.1.41). Catalysed by 3-oxoacyl-[acyl-carrier-protein] synthase I: fabB, H9L11_11445; 3-oxoacyl-[acyl-carrier-protein] synthase II: fabF, H9L11_11430.
* 3-Oxostearoyl-[acp] <=> (3R)-3-Hydroxyoctadecanoyl-[acyl-carrier protein]. 3-Oxostearoyl-[acp] + NADPH + H+ <=> (3R)-3-Hydroxyoctadecanoyl-[acyl-carrier protein] + NADP+ (R07763, EC 1.1.1.100). Catalysed by 3-oxoacyl-[acyl-carrier protein] reductase: fabG, H9L11_20080, H9L11_22215.
* (3R)-3-Hydroxyoctadecanoyl-[acyl-carrier protein] <=> (2E)-Octadecenoyl-[acp]. (3R)-3-Hydroxyoctadecanoyl-[acyl-carrier protein] <=> (2E)-Octadecenoyl-[acp] + H2O (R07764, EC 2.3.1.-, 4.2.1.-). Catalysed by 3-hydroxyacyl-[acyl-carrier-protein] dehydratase: fabZ.
* Retinol <=> Retinal. Retinol + NAD+ <=> Retinal + NADH + H+ (R02124, EC 1.1.1.1). Catalysed by S-(hydroxymethyl)glutathione dehydrogenase / alcohol dehydrogenase: H9L11_16905.
* CoA <=> Acyl-carrier protein. CoA + Apo-[acyl-carrier protein] <=> Adenosine 3',5'-bisphosphate + Acyl-carrier protein (R01625, EC 2.7.8.7). Catalysed by holo-[acyl-carrier protein] synthase: H9L11_03985.
* Acyl-carrier protein <=> Pantetheine 4'-phosphate. Acyl-carrier protein + H2O <=> Pantetheine 4'-phosphate + Apo-[acyl-carrier protein] (R01623, EC 3.1.4.14). Catalysed by acyl carrier protein phosphodiesterase: H9L11_21330.
